Cardiolipin Biosynthesis CL(18:0/20:3(11Z,14Z,17Z)/22:6(4Z,7Z,10Z,13Z,16Z,19Z)/22:6(4Z,7Z,10Z,13Z,16Z,19Z)) (SMP0290693)

Organism: Mus musculus
Category: Metabolite Pathway / Metabolic
Propagated by homology from SMP0213233

Summary
Cardiolipin (CL) is an important component of the inner mitochondrial membrane where it constitutes about 20% of the total lipid composition. It is essential for the optimal function of numerous enzymes that are involved in mitochondrial energy metabolism (Wikipedia). Cardiolipin biosynthesis occurs mainly in the mitochondria, but there also exists an alternative synthesis route for CDP-diacylglycerol that takes place in the endoplasmic reticulum. This second route may supplement this pathway. All membrane-localized enzymes are coloured dark green in the image. First, dihydroxyacetone phosphate (or glycerone phosphate) from glycolysis is used by the cytosolic enzyme glycerol-3-phosphate dehydrogenase [NAD(+)] to synthesize sn-glycerol 3-phosphate. Second, the mitochondrial outer membrane enzyme glycerol-3-phosphate acyltransferase esterifies an acyl-group to the sn-1 position of sn-glycerol 3-phosphate to form 1-acyl-sn-glycerol 3-phosphate (lysophosphatidic acid or LPA). Third, the enzyme 1-acyl-sn-glycerol-3-phosphate acyltransferase converts LPA into phosphatidic acid (PA or 1,2-diacyl-sn-glycerol 3-phosphate) by esterifying an acyl-group to the sn-2 position of the glycerol backbone. PA is then transferred to the inner mitochondrial membrane to continue cardiolipin synthesis. Fourth, magnesium-dependent phosphatidate cytidylyltransferase catalyzes the conversion of PA into CDP-diacylglycerol. Fifth, CDP-diacylglycerol--glycerol-3-phosphate 3-phosphatidyltransferase synthesizes phosphatidylglycerophosphate (PGP). Sixth, phosphatidylglycerophosphatase and protein-tyrosine phosphatase dephosphorylates PGP to form phosphatidylglycerol (PG). Last, cardiolipin synthase catalyzes the synthesis of cardiolipin by transferring a phosphatidyl group from a second CDP-diacylglycerol to PG. It requires a divalent metal cation cofactor.

References
PMID 3027100, PMID 3755721, PMID 3015943